Path2Models BMID000000141712: Arachidonic acid metabolism
Organism: Enterococcus faecium (strain Aus0004)
2 reactions and 1 gene.
The model assigns no subsystems; reactions are grouped by the KEGG pathway of their KEGG reaction, so a group may be only a fragment of its pathway. Arrows are two-way because the pipeline did not curate directions.

1. Glutathione: 15-HPETE oxidoreductase (MNXR17089_i), EC 1.11.1.9
   15(S)-HPETE(1-) + 2 glutathione <-> glutathione disulfide(2-) + H2O + 15(S)-HETE(1-)  (intracellular)
   Genes: EFAU004_00461

2. Glutathione: 5-HPETE oxidoreductase (MNXR60350_i), EC 1.11.1.9
   2 glutathione + 5(S)-HPTE <-> glutathione disulfide(2-) + H2O + 5-hydroxy-6E,8Z,11Z,14Z-icosatetraenoate  (intracellular)
   Genes: EFAU004_00461